Dino_base (Unsaif/metabolic_modelling_advancements): Phosphate and sulfur
Organism: an organism or community that the file does not name
7 reactions and 1 gene.
The model file names no subsystems; reactions are grouped by the subsystem or pathway that their identifiers have in BiGG, VMH, KEGG or MetaCyc, so a group may be only a fragment of its pathway.

- O2 + Ethanesulfonate + Flavin mononucleotide reduced → Acetaldehyde + FMN + H+ + H2O + Sulfite in the cytosol. FMN dependent monooxygenase  ethanesulfonate, encoded by WP_012179418.1.
- Methanesulfonate + O2 + Flavin mononucleotide reduced → Formaldehyde + FMN + H+ + H2O + Sulfite in the cytosol. FmnRD dependent monooxygenase  methanesulfonate, encoded by WP_012179418.1.
- O2 + Butanesulfonate + Flavin mononucleotide reduced → Butanal + FMN + H+ + H2O + Sulfite in the cytosol. FMN dependent monooxygenase  butanesulfonate, encoded by WP_012179418.1.
- O2 + Flavin mononucleotide reduced + Hexanesulfonate → FMN + H+ + H2O + Sulfite + Hexanal in the cytosol. FMN dependent monooxygenase  hexanesulfonate, encoded by WP_012179418.1.
- O2 + Taurine + Flavin mononucleotide reduced → FMN + H+ + H2O + Sulfite + Aminoacetaldehyde in the cytosol. FMN dependent monooxygenase  taurine, encoded by WP_012179418.1.
- O2 + Flavin mononucleotide reduced + Sulfoacetate → FMN + Glyoxylate + H+ + H2O + Sulfite in the cytosol. FMN dependent monooxygenase  sulfoacetate, encoded by WP_012179418.1.
- O2 + Flavin mononucleotide reduced + Isethionate → FMN + Glycolaldehyde + H+ + H2O + Sulfite in the cytosol. FMN dependent monooxygenase  isethionate, encoded by WP_012179418.1.